One subsystem of AGORA2 Streptococcus pasteurianus 651 SPAS 0 477 18720, a genome-scale metabolic model of Streptococcus pasteurianus 651 SPAS 0 477 18720, version 2.01: 4 reactions and 6 genes.

- D-Glutamate ⇌ L-glutamate in the cytosol. glutamate racemase (EC 5.1.1.3), encoded by ADI20_RS05815.
- ATP + L-glutamate + Ammonium → ADP + L-glutamine + H+ + phosphate in the cytosol. Glutamine Synthetase (EC 6.3.1.2), encoded by ADI20_RS02280.
- 2 L-glutamate + NADP+ ⇌ 2-Oxoglutarate + L-glutamine + H+ + NADPH in the cytosol. L-Glutamate:NADP+ oxidoreductase (transaminating) (EC 1.4.1.13), encoded by (ADI20_RS05685 or ADI20_RS02285) and ADI20_RS02290.
- L-glutamate + H2O + NADP+ ⇌ 2-Oxoglutarate + H+ + NADPH + Ammonium in the cytosol. glutamate dehydrogenase (NADP) (EC 1.4.1.4), encoded by ADI20_RS10170.

Subsystem: Glutamate metabolism